AGORA2 Enterococcus faecium 7330614 1: Pyrimidine synthesis
Organism: Enterococcus faecium 7330614 1
22 reactions and 16 genes.

reaction | equation | compartment | EC | gene rule | PMID
Carbamoyl-Phosphate Synthase (Glutamine-Hydrolysing) | 2 ATP + L-glutamine + H2O + Bicarbonate -> 2 ADP + Carbamoyl phosphate + L-glutamate + 2 H+ + phosphate | cytosol | 6.3.5.5 | 1157422.3.1051_4.peg or 1157422.3.1052_1.peg | -
aspartate carbamoyltransferase | L-aspartate + Carbamoyl phosphate -> N-Carbamoyl-L-aspartate + H+ + phosphate | cytosol | 2.1.3.2 | 1157422.3.1049_5.peg | -
Dihydroorotase | (S)-dihydroorotate + H2O <-> N-Carbamoyl-L-aspartate + H+ | cytosol | 3.5.2.3 | 1157422.3.1050_6.peg | -
CTP Synthase (Glutamine) | ATP + L-glutamine + H2O + UTP -> ADP + CTP + L-glutamate + 2 H+ + phosphate | cytosol | 6.3.4.2 | 1157422.3.533_19.peg | -
Fumarate dependent DHORD | (S)-dihydroorotate + Fumarate -> Orotate + Succinate | cytosol | 1.3.98.1 | 1157422.3.1124_9.peg | -
Orotidine-5-phosphate pyrophosphate phosphoribosyltransferase | Orotate + 5-Phospho-alpha-D-ribose 1-diphosphate -> Orotidine 5-phosphate + Diphosphate | cytosol | 2.4.2.10 | 1157422.3.1056_13.peg | -
Orotidine-5-Phosphate Decarboxylase | H+ + Orotidine 5-phosphate -> CO2 + UMP | cytosol | 4.1.1.23 | 1157422.3.1055_14.peg | -
Uridine Kinase (ATP:Uridine) | ATP + Uridine -> ADP + H+ + UMP | cytosol | 2.7.1.213, 2.7.1.48 | SEG_RS04090 | -
cytidine kinase (dCTP:Cytidine) | Cytidine + dCTP -> CMP + dCDP + H+ | cytosol | 2.7.1.48 | SEG_RS04090 | -
cytidine kinase (dUTP:Cytidine) | Cytidine + dUTP -> CMP + dUDP + H+ | cytosol | 2.7.1.48 | SEG_RS04090 | -
cytidine kinase (dATP:Cytidine) | Cytidine + dATP -> CMP + dADP + H+ | cytosol | 2.7.1.48 | SEG_RS04090 | -
cytidine kinase (dGTP:Cytidine) | Cytidine + dGTP -> CMP + dGDP + H+ | cytosol | 2.7.1.48 | SEG_RS04090 | -
cytidine kinase (dTTP:Cytidine) | Cytidine + dTTP -> CMP + dTDP + H+ | cytosol | 2.7.1.48 | SEG_RS04090 | -
uridine kinase (GTP:Uridine) | GTP + Uridine -> GDP + H+ + UMP | cytosol | 2.7.1.48 | SEG_RS04090 | -
uridine kinase (ITP:Uridine) | ITP(3-) + Uridine -> H+ + IDP(3-) + UMP | cytosol | 2.7.1.48 | SEG_RS04090 | -
uridine kinase (UTP:Uridine) | Uridine + UTP -> H+ + UDP + UMP | cytosol | 2.7.1.48 | SEG_RS04090 | -
uridine kinase (dCTP:Uridine) | dCTP + Uridine -> dCDP + H+ + UMP | cytosol | 2.7.1.48 | SEG_RS04090 | -
uridine kinase (dUTP:Uridine) | dUTP + Uridine -> dUDP + H+ + UMP | cytosol | 2.7.1.48 | SEG_RS04090 | -
uridine kinase (dATP:Uridine) | dATP + Uridine -> dADP + H+ + UMP | cytosol | 2.7.1.48 | SEG_RS04090 | -
uridine kinase (dGTP:Uridine) | dGTP + Uridine -> dGDP + H+ + UMP | cytosol | 2.7.1.48 | SEG_RS04090 | -
uridine kinase (dTTP:Uridine) | dTTP + Uridine -> dTDP + H+ + UMP | cytosol | 2.7.1.48 | SEG_RS04090 | -
yUMP synthetase | alpha-D-Ribose 5-phosphate + uracil <-> H2O + Pseudouridine 5-phosphate | cytosol | 4.2.1.70 | ((SEG_RS04615 or SEG_RS03715) and SEG_RS09975) or (SEG_RS07260 and SEG_RS08460 and unknown gene and (SEG_RS05495 or SEG_RS04080) and unknown genes | -

Genes: 1157422.3.1049_5.peg, 1157422.3.1051_4.peg, 1157422.3.1052_1.peg, 1157422.3.533_19.peg, 1157422.3.1124_9.peg, 1157422.3.1050_6.peg, 1157422.3.1055_14.peg, 1157422.3.1056_13.peg, SEG_RS04090, SEG_RS04615, SEG_RS03715, SEG_RS09975, SEG_RS07260, SEG_RS08460, SEG_RS05495, SEG_RS04080